Polyprenyl Diphosphate Biosynthesis in an organism or community that the file does not name
Subsystem of 2015_07_24_model (marichards/methanococcus), a genome-scale metabolic model of an organism or community that the file does not name. It holds 4 reactions and 1 gene.

1. GGTT (rxn05287_c0), EC 2.5.1.81
   Isopentenyldiphosphate + Geranylgeranyl_diphosphate => PPi + All trans Pentaprenyl diphosphate C25H41O7P2  (cytosol)
   Genes: mmp0045

2. PPTT (rxn03892_c0), EC 2.5.1.33
   Isopentenyldiphosphate + All trans Pentaprenyl diphosphate C25H41O7P2 => PPi + all-trans-Hexaprenyl_diphosphate  (cytosol)
   Genes: mmp0045

3. trans-hexaprenyltranstransferase (rxn03891_c0), EC 2.5.1.30
   Isopentenyldiphosphate + all-trans-Hexaprenyl_diphosphate <=> PPi + all-trans-Heptaprenyl_diphosphate  (cytosol)
   Genes: mmp0045

4. rxn12008 (rxn12008_c0), EC 2.5.1.-
   Isopentenyldiphosphate + all-trans-Heptaprenyl_diphosphate => PPi + Farnesylfarnesylgeraniol  (cytosol)
   Genes: mmp0045